One subsystem of Path2Models BMID000000141025, a genome-scale metabolic model of Buchnera aphidicola subsp. Cinara cedri (strain Cc): 5 reactions and 7 genes.
The model assigns no subsystems; reactions are grouped by the KEGG pathway of their KEGG reaction, so a group may be only a fragment of its pathway. Arrows are two-way because the pipeline did not curate directions.

- CO(2) + D-ribulose 5-phosphate(2-) + NADPH <-> 6-phosphonatooxy-D-gluconate + NADP(+) in the intracellular. 6-phospho-D-gluconate:NADP+ 2-oxidoreductase (decarboxylating) (EC 1.1.1.-, 1.1.1.44), encoded by BCc_071 or MetaCyc_BU107_MONOMER.
- H(+) + 6-O-phosphono-D-glucono-1,5-lactone + NADPH <-> NADP(+) + beta-D-glucose 6-phosphate(2-) in the intracellular. D-glucose-6-phosphate:NADP+ 1-oxidoreductase (EC 1.1.1.49), encoded by BCc_199 or MetaCyc_BU320_MONOMER.
- H(+) + spermidine(3+) + 5'-S-methyl-5'-thioadenosine <-> putrescine + S-adenosylmethioninaminium in the intracellular. S-adenosylmethioninamine:putrescine 3-aminopropyltransferase (EC 2.5.1.16), encoded by MetaCyc_BU209_MONOMER.
- H(+) + glutathione + ADP + phosphate <-> glycine + ATP + L-gamma-glutamyl-L-cysteinate(1-) in the intracellular. gamma-L-glutamyl-L-cysteine:glycine ligase (ADP-forming) (EC 6.3.2.3), encoded by MetaCyc_BU547_MONOMER.
- H(+) + L-gamma-glutamyl-L-cysteinate(1-) + ADP + phosphate <-> ATP + L-cysteine zwitterion + L-glutamate in the intracellular. L-glutamate:L-cysteine gamma-ligase (ADP-forming) (EC 6.3.2.2), encoded by MetaCyc_BU407_MONOMER.

Genes: BCc_071, MetaCyc_BU107_MONOMER, BCc_199, MetaCyc_BU320_MONOMER, MetaCyc_BU209_MONOMER, MetaCyc_BU547_MONOMER, MetaCyc_BU407_MONOMER

Subsystem: Glutathione metabolism